Glycolysis/gluconeogenesis in Lactobacillus rhamnosus ATCC 8530
Subsystem of AGORA2 Lactobacillus rhamnosus ATCC 8530, a genome-scale metabolic model of Lactobacillus rhamnosus ATCC 8530, version 2.01. It holds 34 reactions and 67 genes.
Reactions are grouped by the subsystem they have in other AGORA2 strains.

- H2O + Salicin 6-phosphate -> 2-(Hydroxymethyl)phenol + D-Glucose 6-phosphate in the cytoplasm. 6-phospho-beta-glucosidase (EC 3.2.1.86), encoded by EL173_RS11220 or LRHK_RS00780 or LRHK_RS09870 or WP_014571035.1 or LRHK_RS02120 or WP_014571108.1 or WP_012807343.1 or LRHK_RS04990 or EL173_RS05860.
- D-Glucose 6-phosphate <-> beta-D-glucose 6-phosphate in the cytoplasm. alpha-D-Glucose 6-phosphate ketol-isomerase (EC 5.3.1.9), encoded by LRHK_RS05095 or EL173_RS05980.
- beta-D-glucose 6-phosphate <-> D-Fructose 6-phosphate in the cytoplasm. beta-D-Glucose 6-phosphate ketol-isomerase (EC 5.3.1.9), encoded by LRHK_RS05095 or EL173_RS05980.
- ATP + D-Fructose 6-phosphate -> ADP + D-Fructose 1,6-bisphosphate + H+ in the cytoplasm. Phosphofructokinase (EC 2.7.1.11), encoded by 1088720.3.1304_22.peg.
- D-Fructose 1,6-bisphosphate <-> Dihydroxyacetone phosphate + Glyceraldehyde 3-phosphate in the cytoplasm. Fructose-Bisphosphate Aldolase (EC 4.1.2.13), encoded by 1088720.3.267_5.peg or 1088720.3.389_5.peg or 1088720.3.412_5.peg or 1088720.3.449_5.peg or 1088720.3.519_5.peg.
- Dihydroxyacetone phosphate <-> Glyceraldehyde 3-phosphate in the cytoplasm. Triose-Phosphate Isomerase (EC 5.3.1.1), encoded by 1088720.3.914_45.peg.
- Glyceraldehyde 3-phosphate + NAD+ + phosphate <-> 3-Phospho-D-glyceroyl phosphate + H+ + NADH in the cytoplasm. Glyceraldehyde-3-Phosphate Dehydrogenase (EC 1.2.1.12, 1.2.1.59), encoded by 1088720.3.912_11.peg.
- 3-Phospho-D-glyceroyl phosphate <-> 2,3-bisphosphonato-D-glycerate(5-) + H+ in the cytoplasm. Diphosphoglyceromutase (EC 5.4.2.4), encoded by LRHK_RS04285.
- Glyceraldehyde 3-phosphate + NADP+ + phosphate <-> 3-Phospho-D-glyceroyl phosphate + H+ + NADPH in the cytoplasm. D-Glyceraldehyde-3-phosphate:NADP+ oxidoreductase(phosphorylating) (EC 1.2.1.13, 1.2.1.59), encoded by 1088720.3.260_12.peg.
- 3-Phospho-D-glycerate + ATP <-> 3-Phospho-D-glyceroyl phosphate + ADP in the cytoplasm. Phosphoglycerate Kinase (EC 2.7.2.3), encoded by 1088720.3.913_30.peg.
- D-Fructose 1,6-bisphosphate + H2O -> D-Fructose 6-phosphate + phosphate in the cytoplasm. Fructose-Bisphosphatase (EC 3.1.3.11), encoded by 1088720.3.1950_9.peg.
- D-Glucose 6-phosphate <-> D-Fructose 6-phosphate in the cytoplasm. Glucose-6-Phosphate Isomerase (EC 5.3.1.9), encoded by 1088720.3.1070_27.peg.
- beta D-Glucose 1-phosphate <-> beta-D-glucose 6-phosphate in the cytoplasm. phosphoglucomutase (EC 5.4.2.2), encoded by pgmB or LRHK_RS04430 or LRHK_RS02105 or pgmB or LRHK_RS04430 or LRHK_RS02105.
- D-Glucose 1-phosphate <-> D-Glucose 6-phosphate in the cytoplasm. Phosphoglucomutase (EC 5.4.2.2, 5.4.2.5, 5.4.2.8), encoded by EL173_RS04985 or pgmB or LRHK_RS02105 or LRHK_RS04430.
- H2O + Salicin 6-phosphate -> 2-(Hydroxymethyl)phenol + beta-D-glucose 6-phosphate in the cytoplasm. Salicin 6 phosphate glucohydrolase (EC 3.2.1.86), encoded by WP_014571035.1 or LRHK_RS02120 or LRHK_RS04990 or WP_014571108.1 or WP_012807343.1 or EL173_RS05860 or EL173_RS11220 or LRHK_RS00780 or LRHK_RS09870 or LRHK_RS02120 or WP_014571035.1 or EL173_RS05860 or LRHK_RS04990 or WP_014571108.1 or WP_012807343.1 or LRHK_RS09870 or EL173_RS11220 or LRHK_RS00780.
- Arbutin 6-phosphate + H2O -> D-Glucose 6-phosphate + Hydroquinone in the cytoplasm. Arbutin 6-phosphate glucohydrolase (EC 3.2.1.86), encoded by EL173_RS11220 or LRHK_RS00780 or LRHK_RS09870 or WP_014571108.1 or LRHK_RS04990 or WP_012807343.1 or EL173_RS05860 or WP_014571035.1 or LRHK_RS02120.
- Arbutin 6-phosphate + H2O -> beta-D-glucose 6-phosphate + Hydroquinone in the cytoplasm. Arbutin 6-phosphate glucohydrolase (EC 3.2.1.86), encoded by LRHK_RS00780 or EL173_RS11220 or LRHK_RS09870 or WP_014571108.1 or WP_012807343.1 or LRHK_RS04990 or EL173_RS05860 or WP_014571035.1 or LRHK_RS02120 or EL173_RS11220 or LRHK_RS00780 or LRHK_RS09870 or WP_014571035.1 or LRHK_RS02120 or WP_014571108.1 or LRHK_RS04990 or WP_012807343.1 or EL173_RS05860.
- Acetate + ATP + CoA -> Acetyl-CoA + AMP + Diphosphate in the cytoplasm. Acetyl Coenzyme A Synthetase (EC 6.2.1.1), no gene assigned.
- S-Acetyldihydrolipoamide + CoA <-> Acetyl-CoA + dihydrolipoamide in the cytoplasm. pyruvate dehydrogenase (dihydrolipoamide) reversible (EC 2.3.1.12), encoded by LRHK_RS05930.
- dihydrolipoamide + NAD+ -> H+ + lipoamide + NADH in the cytoplasm. pyruvate dehydrogenase (dihydrolipoamide dehydrogenase) (EC 1.8.1.4), encoded by LRHK_RS05935.
- alpha-D-Hexose 1-phosphate <-> alpha-D-Hexose 6-phosphate in the cytoplasm. alpha-D-Hexose 1-phosphate 1,6-phosphomutase, encoded by LRHK_RS02105 or LRHK_RS04430 or pgmB.
- Ethanol + NAD+ <-> Acetaldehyde + H+ + NADH in the cytoplasm. alcohol dehydrogenase (ethanol) (EC 1.1.1.1, 1.1.1.71), encoded by LRHK_RS12540 or LRHK_RS03460 or WP_014571741.1 or WP_014571741.1 or LRHK_RS03460 or LRHK_RS12540.
- 6-Phospho-beta-D-glucosyl-(1,4)-D-glucose + H2O -> D-Glucose 6-phosphate + D-glucose in the cytoplasm. 6-phospho-beta-glucosidase (EC 3.2.1.86), encoded by LRHK_RS09870 or LRHK_RS00780 or EL173_RS11220 or EL173_RS05860 or LRHK_RS04990 or WP_014571108.1 or WP_012807343.1 or LRHK_RS02120 or WP_014571035.1 or WP_014571035.1 or LRHK_RS02120 or WP_014571108.1 or WP_012807343.1 or LRHK_RS04990 or EL173_RS05860 or EL173_RS11220 or LRHK_RS00780 or LRHK_RS09870.
- beta D-glucose <-> D-glucose in the cytoplasm. aldose 1-epimerase (glucose), reversible (EC 5.1.3.3), encoded by LRHK_RS08240 or LRHK_RS02970 or EL173_RS07380 or EL173_RS09400.
- ATP + D-glucose -> ADP + D-Glucose 6-phosphate + H+ in the cytoplasm. Hexokinase (D-Glucose:ATP) (EC 2.7.1.1, 2.7.1.2), encoded by EL173_RS08695 or LRHK_RS07595.
- D-Glycerate 2-phosphate <-> H2O + Phosphoenolpyruvate in the cytoplasm. Enolase (EC 4.2.1.11), encoded by 1088720.3.915_3.peg.
- ADP + H+ + Phosphoenolpyruvate -> ATP + Pyruvate in the cytoplasm. Pyruvate Kinase (EC 2.7.1.40), encoded by 1088720.3.1305_36.peg.
- L-lactate + NAD+ <-> H+ + NADH + Pyruvate in the cytoplasm. L-Lactate Dehydrogenase (EC 1.1.1.27), encoded by LRHK_RS11465 or LRHK_RS12160 or LRHK_RS02775 or EL173_RS02995 or EL173_RS12990 or LRHK_RS05940 or EL173_RS12990 or LRHK_RS05940 or LRHK_RS12160 or LRHK_RS11465 or EL173_RS02995 or LRHK_RS02775.
- ATP + phosphate + Pyruvate -> AMP + H+ + Phosphoenolpyruvate + Diphosphate in the cytoplasm. Pyruvate,phosphate dikinase. (EC 2.7.9.1), encoded by ppdK or LRHK_RS10585.
- ATP + D-Fructose 1-phosphate -> ADP + D-Fructose 1,6-bisphosphate + H+ in the cytoplasm. fructose-1-phosphate kinase (EC 2.7.1.56), encoded by ((pfkB or pfkB or LRHK_RS06100 or LRHK_RS12415 or LRHK_RS02040) and (lacC or EL173_RS02195 or LRHK_RS02040 or LRHK_RS03015)) or WP_014571162.1 or LRHK_RS02950.
- ATP + D-Glucose 1-phosphate + H+ -> ADP alpha-D-glucoside(2-) + Diphosphate in the cytoplasm. glucose-1-phosphate adenylyltransferase (EC 2.7.7.27), encoded by (EL173_RS10445 or LRHK_RS09145) and LRHK_RS09140.
- ATP + beta D-glucose -> ADP + beta-D-glucose 6-phosphate + H+ in the cytoplasm. ATPD-glucose 6-phosphotransferase (EC 2.7.1.1), encoded by LRHK_RS07595 or EL173_RS08695.
- ATP + D-Tagatose 6-phosphate -> ADP + H+ + D-Tagatose 1,6-biphosphate in the cytoplasm. Phosphofructokinase (EC 2.7.1.11), encoded by ((lacC or EL173_RS02195 or LRHK_RS02040 or LRHK_RS03015) and (pfkB or pfkB or LRHK_RS06100 or LRHK_RS02040 or LRHK_RS12415)) or pfkA or LRHK_RS06170 or LRHK_RS05470 or ispE or WP_014571162.1 or LRHK_RS02950.
- D-Glycerate 2-phosphate <-> 3-Phospho-D-glycerate in the cytoplasm. Phosphoglycerate Mutase (EC 5.4.2.1, 5.4.2.11, 5.4.2.12), encoded by 1088720.3.2065_33.peg or 1088720.3.2269_33.peg.